One subsystem of Gut microbiome atlas model msp_1038, a genome-scale metabolic model of Blautia sp. 2789STDY5608796 & sp. 2789STDY5608848 (metagenomic species pangenome msp_1038): 3 reactions.
The model file names no subsystems; reactions are grouped by the subsystem or pathway that their identifiers have in BiGG, VMH, KEGG or MetaCyc, so a group may be only a fragment of its pathway.

- L-Glutamate <=> D-Glutamate in the cytosol. L-Glutamate racemase (EC 5.1.1.3), no gene assigned.
- ATP + D-Glutamate + UDP-N-acetylmuramoyl-L-alanine => ADP + Phosphate + H+ + UDP-N-acetylmuramoyl-L-alanyl-D-glutamate in the cytosol. UDP-N-acetylmuramoyl-L-alanine:D-glutamate ligase(ADP-forming) (EC 6.3.2.9), no gene assigned.
- ATP + L-Alanine + UDP-MurNAc => ADP + Phosphate + H+ + UDP-N-acetylmuramoyl-L-alanine in the cytosol. UDP-N-acetylmuramate:L-alanine ligase (ADP-forming) (EC 6.3.2.8), no gene assigned.

Subsystem: D-Glutamine and D-glutamate metabolism